220927.3 (emmamglass/ProbioticsAndWomensHealth): Valine, leucine and isoleucine biosynthesis
Organism: Mycobacterium saskatchewanense
17 reactions and 17 genes.
The model file names no subsystems; reactions are grouped by the subsystem or pathway that their identifiers have in BiGG, VMH, KEGG or MetaCyc, so a group may be only a fragment of its pathway.
Gene identifiers with a prefix, such as mmal:CKJ54_17320, appear to be sequence matches in KEGG and can belong to other species.

reaction | equation | compartment | EC | gene rule | PMID
(R)-2-Methylmalate Hydro-Lyase | D-Citramalate <-> H2O + Citraconate | cytosol | 4.2.1.35 | mmal:CKJ54_17320 or mfj:MFLOJ_52670 or mfj:MFLOJ_17190 or mavi:RC58_07815 | -
2-methylmaleate hydratase | Citraconate + H2O <-> D-erythro-3-Methylmalate | cytosol | - | mmal:CKJ54_17320 or mfj:MFLOJ_52670 or mfj:MFLOJ_17190 or mavi:RC58_07815 | -
(2R,3S)-3-methylmalate:NAD+ oxidoreductase | NAD + D-erythro-3-Methylmalate -> NADH + CO2 + 2-Oxobutyrate | cytosol | 1.1.1.85 | mit:OCO_36650 | -
Acetolactate Synthase | Pyruvate + H+ + 2-Oxobutyrate <-> CO2 + 2-Aceto-2-hydroxybutanoate | cytosol | 2.2.1.6 | mfj:MFLOJ_41250 or mchi:AN480_14320 or mid:MIP_05485 or mpa:MAP_3037c or sho:SHJGH_1504 or mshg:MSG_00428 or myo:OEM_37350 | -
(S)-2-Aceto-2-hydroxybutanoate:NADP+ oxidoreductase (isomerizing) | 2-Aceto-2-hydroxybutanoate <-> (R)-3-Hydroxy-3-methyl-2-oxopentanoate | cytosol | 1.1.1.86, 5.4.99.3 | mpa:MAP_3036c | -
(R)-2,3-Dihydroxy-3-methylpentanoate:NADP+ oxidoreductase | NADP + 2,3-Dihydroxy-3-methylvalerate <-> NADPH + H+ + (R)-3-Hydroxy-3-methyl-2-oxopentanoate | cytosol | 1.1.1.86 | mpa:MAP_3036c | -
Isopropylmalate Isomerase | 3-Isopropylmalate <-> H2O + 2-Isopropylmaleate | cytosol | 4.2.1.33 | mmal:CKJ54_17320 or mfj:MFLOJ_52670 or mfj:MFLOJ_17190 or mavi:RC58_07815 | -
Isopropylmalate Isomerase | 2-Isopropylmalate <-> 2-Isopropylmaleate + H2O | cytosol | 4.2.1.33 | mmal:CKJ54_17320 or mfj:MFLOJ_52670 or mfj:MFLOJ_17190 or mavi:RC58_07815 | -
Dihydroxy-Acid Dehydratase | 2,3-Dihydroxy-3-methylvalerate -> 3MOP + H2O | cytosol | 4.2.1.9 | mit:OCO_49080 | -
(S)-2-acetolactate pyruvate-lyase (carboxylating) | 2 Pyruvate + H+ -> CO2 + (2S)-2-hydroxy-2-methyl-3-oxobutanoate | cytosol | 2.2.1.6, 4.1.3.18 | mfj:MFLOJ_41250 or mchi:AN480_14320 or mid:MIP_05485 or mpa:MAP_3037c or sho:SHJGH_1504 or mshg:MSG_00428 or myo:OEM_37350 | -
(R)-2,3-Dihydroxy-3-methylbutanoate:NADP+ oxidoreductase (isomerizing) | NADPH + H+ + (2S)-2-hydroxy-2-methyl-3-oxobutanoate <-> NADP + (2R)-2,3-dihydroxy-3-methylbutanoate | cytosol | 1.1.1.86 | mpa:MAP_3036c | -
(R)-2,3-Dihydroxy-3-methylbutanoate hydro-lyase | (2R)-2,3-dihydroxy-3-methylbutanoate -> H2O + 3-Methyl-2-oxobutanoate | cytosol | 4.2.1.9 | mit:OCO_49080 | -
2-Isopropylmalate Synthase | 3-Methyl-2-oxobutanoate + H2O + Acetyl-CoA -> 2-Isopropylmalate + CoA + H+ | cytosol | 2.3.3.13, 4.1.3.12 | mmm:W7S_01695 or rim:ROI_02210 | -
Valine--Pyruvate Aminotransferase | L-Valine + Pyruvate <-> L-Alanine + 3-Methyl-2-oxobutanoate | cytosol | 2.6.1.66 | mfj:MFLOJ_29570 | -
(S)-2-Acetolactate methylmutase | (2S)-2-hydroxy-2-methyl-3-oxobutanoate <-> 2-Oxo-3-hydroxyisovalerate | cytosol | 1.1.1.86, 5.4.99.3 | mpa:MAP_3036c | -
(R)-2,3-Dihydroxy-3-methylbutanoate:NADP+ oxidoreductase | NADP + 2,3-Dihydroxy-isovalerate <-> NADPH + H+ + 2-Oxo-3-hydroxyisovalerate | cytosol | 1.1.1.86 | mpa:MAP_3036c | -
(2R,3S)-3-isopropylmalate:NAD+ oxidoreductase | NAD + 3-Isopropylmalate <-> 2-isopropyl-3-oxosuccinate + NADH + H+ | cytosol | 1.1.1.85 | mit:OCO_36650 | -